2702.101 (emmamglass/Gardnerella_Pangenome): Streptomycin biosynthesis
Organism: Gardnerella vaginalis
4 reactions and 5 genes.
The model file names no subsystems; reactions are grouped by the subsystem or pathway that their identifiers have in BiGG, VMH, KEGG or MetaCyc, so a group may be only a fragment of its pathway.
Gene identifiers with a prefix, such as gva:HMPREF0424_1177, appear to be sequence matches in KEGG and can belong to other species.

- dTDPglucose -> dTDP-4-oxo-6-deoxy-D-glucose + H2O in the cytosol. Dtdp-Glucose 4,6-Dehydratase (EC 4.2.1.46), encoded by gva:HMPREF0424_1177.
- ATP + D-Glucose <-> ADP + H+ + D-glucose-6-phosphate in the cytosol. Hexokinase (EC 2.7.1.1, 2.7.1.2), encoded by hsc:HVS_06330 or bpsc:BBPC_1689.
- 6-O-phosphonato-alpha-D-glucopyranose -> Inositol 3-phosphate in the cytosol. 1D-myo-inositol-3-phosphate lyase (isomerizing) (EC 5.5.1.4), encoded by gva:HMPREF0424_1276.
- Inositol 3-phosphate + H2O -> Phosphate + L-Inositol in the cytosol. Myo-Inositol-1(Or 4)-Monophosphatase (EC 3.1.3.25), encoded by gva:HMPREF0424_0896.